FATTY ACID METABOLISM in an organism or community that the file does not name (part 5 of 8)
Subsystem of AUG15_reduced_model_CF_ZeLa_P8_Bio144 (LewisLabUCSD/iCHO3K), a genome-scale metabolic model of an organism or community that the file does not name. It holds 1278 reactions and 122 genes.

655. 3-hydroxyacyl-CoA dehydratase (n-6,C18:2)
   h2o + trans,trans,trans-2,9,12-octadecatrienoyl-coa → (3S)-3-Hydroxylinoleoyl-CoA  (mitochondrion)
   Genes: Hadha

656. 3-hydroxyacyl-CoA dehydrogenase (n-6,C18:2)
   nicotinamide adenine dinucleotide + (3S)-3-Hydroxylinoleoyl-CoA → proton + nicotinamide adenine dinucleotide - reduced + 3-oxo-(9E,12E)-octadecadienoyl-CoA  (mitochondrion)
   Genes: Hsd17b10 or Hadha or Hadh

657. acetyl-CoA C-acyltransferase (n-6,C18:2)
   coenzyme a + 3-oxo-(9E,12E)-octadecadienoyl-CoA → acetyl-coa + trans7,10-hexadecadienoyl coenzyme a  (mitochondrion)
   Genes: Acaa2 or Hadhb

658. acyl-CoA dehydrogenase (n-6,C16:2)
   flavin adenine dinucleotide oxidized + trans7,10-hexadecadienoyl coenzyme a → flavin adenine dinucleotide reduced + trans,trans,trans-2,7,10-hexadecatrienoyl-coa  (mitochondrion)
   Genes: Acadm or Acadl or Acadvl or Acad9

659. 3-hydroxyacyl-CoA dehydratase (n-6,C16:2)
   h2o + trans,trans,trans-2,7,10-hexadecatrienoyl-coa → (S)-3-Hydroxy-7Z,10Z-Hexadecadienoyl-CoA  (mitochondrion)
   Genes: Hadha

660. 3-hydroxyacyl-CoA dehydrogenase (n-6,C16:2)
   nicotinamide adenine dinucleotide + (S)-3-Hydroxy-7Z,10Z-Hexadecadienoyl-CoA → proton + nicotinamide adenine dinucleotide - reduced + 3-Oxo-7Z,10Z-Hexadecadienoyl-CoA  (mitochondrion)
   Genes: Hsd17b10 or Hadha or Hadh

661. acetyl-CoA C-acyltransferase (n-6,C16:2)
   coenzyme a + 3-Oxo-7Z,10Z-Hexadecadienoyl-CoA → acetyl-coa + trans5,8tetradecadienoyl coenzyme a  (mitochondrion)
   Genes: Acaa2 or Hadhb

662. acyl-CoA dehydrogenase (n-6,C14:2)
   flavin adenine dinucleotide oxidized + trans5,8tetradecadienoyl coenzyme a → flavin adenine dinucleotide reduced + trans,trans,trans-2,5,8-tetradecatrienoyl-coa  (mitochondrion)
   Genes: Acadm or Acadl or Acadvl or Acad9

663. 3-hydroxyacyl-CoA dehydratase (n-6,C14:2)
   h2o + trans,trans,trans-2,5,8-tetradecatrienoyl-coa → (S)-3-hydroxy-(5E,8E)-tetradecadienoyl-CoA  (mitochondrion)
   Genes: Hadha

664. 3-hydroxyacyl-CoA dehydrogenase (n-6,C14:2)
   nicotinamide adenine dinucleotide + (S)-3-hydroxy-(5E,8E)-tetradecadienoyl-CoA → proton + nicotinamide adenine dinucleotide - reduced + (S)-3-hydroxy-(5E,8E)-tetradecadienoyl-CoA  (mitochondrion)
   Genes: Hsd17b10 or Hadha or Hadh

665. acetyl-CoA C-acyltransferase (n-6,C14:2)
   coenzyme a + (S)-3-hydroxy-(5E,8E)-tetradecadienoyl-CoA → acetyl-coa + trans 3,6 dodecadienoyl coenzyme a  (mitochondrion)
   Genes: Acaa2 or Hadhb

666. Dodecenoyl-CoA isomerase (n-6,C12:2)
   trans 3,6 dodecadienoyl coenzyme a ⇌ trans 2,6 dodecadienoyl coenzyme a  (mitochondrion)
   Genes: Eci1

667. 3-hydroxyacyl-CoA dehydratase (n-6,C12:1)
   h2o + trans 2,6 dodecadienoyl coenzyme a → (3s)-3-hydroxydodec-cis-6-enoyl-coa  (mitochondrion)
   Genes: Hadha

668. 3-hydroxyacyl-CoA dehydrogenase (n-6,C18:2)
   nicotinamide adenine dinucleotide + (3S)-3-Hydroxylinoleoyl-CoA → proton + nicotinamide adenine dinucleotide - reduced + 3-oxolinoleoyl-coa; 3-oxo-(9z,12z)-9,12-octadecadienoyl coa  (mitochondrion)
   Genes: Hadha

669. acetyl-CoA C-acyltransferase (n-6,C18:2)
   coenzyme a + 3-oxolinoleoyl-coa; 3-oxo-(9z,12z)-9,12-octadecadienoyl coa → acetyl-coa + cis,cis-palmito-7,10-dienoyl coenzyme a  (mitochondrion)
   Genes: Acaa2 or Hadhb

670. Beta oxidation of fatty acid
   h2o + coenzyme a + nicotinamide adenine dinucleotide + flavin adenine dinucleotide oxidized + cis,cis-palmito-7,10-dienoyl coenzyme a → acetyl-coa + proton + nicotinamide adenine dinucleotide - reduced + flavin adenine dinucleotide reduced + cis,cis-myristo-5,8-dienoyl coenzyme a  (mitochondrion)
   Genes: (Acadvl or Acadl) and Hadha and Hadhb

671. acyl-CoA dehydrogenase (n-6,C16:2)
   flavin adenine dinucleotide oxidized + cis,cis-palmito-7,10-dienoyl coenzyme a → flavin adenine dinucleotide reduced + trans,cis,cis-2,7,10-hexadecatrienoyl-coa  (mitochondrion)
   Genes: Acadl or Acadvl or Acad9

672. 3-hydroxyacyl-CoA dehydratase (n-6,C16:2)
   h2o + trans,cis,cis-2,7,10-hexadecatrienoyl-coa ⇌ (3S)-3-Hydroxy-cis,cis-palmito-7,10-dienoyl-CoA  (mitochondrion)
   Genes: Hadha

673. 3-hydroxyacyl-CoA dehydrogenase (n-6,C16:2)
   nicotinamide adenine dinucleotide + (3S)-3-Hydroxy-cis,cis-palmito-7,10-dienoyl-CoA → proton + nicotinamide adenine dinucleotide - reduced + 3-oxo-(7Z,10Z)-hexadecadienoyl-CoA  (mitochondrion)
   Genes: Hadha

674. acetyl-CoA C-acyltransferase (n-6,C16:2)
   coenzyme a + 3-oxo-(7Z,10Z)-hexadecadienoyl-CoA → acetyl-coa + cis,cis-myristo-5,8-dienoyl coenzyme a  (mitochondrion)
   Genes: Acaa2 or Hadhb

675. Enoyl Coenzyme A Hydratase
   8 h2o + 8 coenzyme a + 8 nicotinamide adenine dinucleotide + 6 flavin adenine dinucleotide oxidized + 6Z,9Z-octadecadienoyl-CoA → 9 acetyl-coa + 8 proton + 8 nicotinamide adenine dinucleotide - reduced + 6 flavin adenine dinucleotide reduced  (mitochondrion)
   Genes: Hsd17b10 or Acadvl or Acadl or Acadm or Echs1 or Hadhb or Acaa2 or Acad9

676. Palmitoyl-CoA:L-carnitine O-palmitoyltransferase Fatty acid metabolism EC:2.3.1.21
   l-carnitine + linoleic coenzyme a ⇌ coenzyme a + linoleyl carnitine  (cytosol)
   Genes: Cpt1c or Cpt1b or Cpt1a

677. transport into the mitochondria (carnitine)
   linoleyl carnitine [cytosol] → linoleyl carnitine [mitochondrion]
   Genes: Slc25a20

678. carnitine O-palmitoyltransferase
   l-carnitine + (9Z,12Z,15Z-Octadecatrienoyl) coenzyme A ⇌ coenzyme a + alpha-linolenyl carnitine  (cytosol)
   Genes: Cpt1c or Cpt1b or Cpt1a

679. transport into the mitochondria (carnitine)
   alpha-linolenyl carnitine [cytosol] → alpha-linolenyl carnitine [mitochondrion]
   Genes: Slc25a20

680. carnitine transferase
   coenzyme a + alpha-linolenyl carnitine → l-carnitine + (9Z,12Z,15Z-Octadecatrienoyl) coenzyme A  (mitochondrion)
   Genes: Cpt2

681. 3-hydroxyacyl-CoA dehydratase (n-3,C18:3)
   h2o + (9Z,12Z,15Z-Octadecatrienoyl) coenzyme A ⇌ (S)-3-hyroxy-(9Z,12Z,15Z)-octadecatrienoyl-CoA  (mitochondrion)
   Genes: Hadha

682. 3-hydroxyacyl-CoA dehydrogenase (n-3,C18:3)
   nicotinamide adenine dinucleotide + (S)-3-hyroxy-(9Z,12Z,15Z)-octadecatrienoyl-CoA → proton + nicotinamide adenine dinucleotide - reduced + 3-oxo-(9Z,12Z,15Z)-octadecatrienoyl-CoA  (mitochondrion)
   Genes: Hadha

683. acetyl-CoA C-acyltransferase (n-3,C18:3)
   coenzyme a + 3-oxo-(9Z,12Z,15Z)-octadecatrienoyl-CoA → acetyl-coa + (7Z,10Z,13Z)-hexadecatrienoyl-CoA  (mitochondrion)
   Genes: Acaa2 or Hadhb

684. acyl-CoA dehydrogenase (n-3,C16:3)
   flavin adenine dinucleotide oxidized + (7Z,10Z,13Z)-hexadecatrienoyl-CoA → flavin adenine dinucleotide reduced + 2,7,10,13-hexadecatetraenoyl coenzyme a  (mitochondrion)
   Genes: Acadl or Acadvl or Acad9

685. 3-hydroxyacyl-CoA dehydratase (n-3,C16:3)
   h2o + 2,7,10,13-hexadecatetraenoyl coenzyme a ⇌ (S)-3-hydroxy-(7Z,10Z,13Z)-hexadecatrienoyl-CoA  (mitochondrion)
   Genes: Hadha

686. 3-hydroxyacyl-CoA dehydrogenase (n-3,C16:3)
   nicotinamide adenine dinucleotide + (S)-3-hydroxy-(7Z,10Z,13Z)-hexadecatrienoyl-CoA → proton + nicotinamide adenine dinucleotide - reduced + 3-oxo-(7Z,10Z,13Z)-hexadecatrienoyl-CoA  (mitochondrion)
   Genes: Hadha

687. acetyl-CoA C-acyltransferase (n-3,C16:3)
   coenzyme a + 3-oxo-(7Z,10Z,13Z)-hexadecatrienoyl-CoA → acetyl-coa + cis,cis,cis-5,8,11-tetradecatrienoyl-coa  (mitochondrion)
   Genes: Acaa2 or Hadhb

688. acyl-CoA dehydrogenase (n-3,C14:3)
   flavin adenine dinucleotide oxidized + cis,cis,cis-5,8,11-tetradecatrienoyl-coa → flavin adenine dinucleotide reduced + (2Z,5Z,8Z,11Z)-tetradecatetraenoyl-CoA  (mitochondrion)
   Genes: Acadm or Acadl

689. 3-hydroxyacyl-CoA dehydratase (n-3,C14:3)
   h2o + (2Z,5Z,8Z,11Z)-tetradecatetraenoyl-CoA ⇌ (S)-3-hydroxy-(5Z,8Z,11Z)-tetradecatrienoyl-CoA  (mitochondrion)
   Genes: Hadha

690. 3-hydroxyacyl-CoA dehydrogenase (n-3,C14:3)
   nicotinamide adenine dinucleotide + (S)-3-hydroxy-(5Z,8Z,11Z)-tetradecatrienoyl-CoA → proton + nicotinamide adenine dinucleotide - reduced + 3-oxo-(5Z,8Z,11Z)-tetradecatrienoyl-CoA  (mitochondrion)
   Genes: Hadha

691. acetyl-CoA C-acyltransferase (n-3,C14:3)
   coenzyme a + 3-oxo-(5Z,8Z,11Z)-tetradecatrienoyl-CoA → acetyl-coa + cis,cis,cis-3,6,9-dodecatrienoyl-coa  (mitochondrion)
   Genes: Acaa2 or Hadhb

692. Dodecenoyl-CoA isomerase (n-3,C12:3)
   cis,cis,cis-3,6,9-dodecatrienoyl-coa ⇌ (2e,6z,9z)-dodecatrienoyl-coa  (mitochondrion)
   Genes: Eci2 or Eci1

693. 3-hydroxyacyl-CoA dehydratase (n-3,C12:3)
   h2o + (2e,6z,9z)-dodecatrienoyl-coa ⇌ (S)-3-hydroxy-(6Z,9Z)-dodecadienoyl-CoA  (mitochondrion)
   Genes: Hadha

694. 3-hydroxyacyl-CoA dehydrogenase (n-3,C12:3)
   nicotinamide adenine dinucleotide + (S)-3-hydroxy-(6Z,9Z)-dodecadienoyl-CoA → proton + nicotinamide adenine dinucleotide - reduced + (S)-3-hydroxy-(6Z,9Z)-dodecadienoyl-CoA  (mitochondrion)
   Genes: Hadha

695. acetyl-CoA C-acyltransferase (n-3,C12:3)
   coenzyme a + (S)-3-hydroxy-(6Z,9Z)-dodecadienoyl-CoA → acetyl-coa + (4z,7z)-decadienoyl-coa  (mitochondrion)
   Genes: Acaa2 or Hadhb

696. acyl-CoA dehydrogenase (n-3,C10:2)
   flavin adenine dinucleotide oxidized + (4z,7z)-decadienoyl-coa → flavin adenine dinucleotide reduced + 2-trans-4-cis-7-cis-decatrienoyl-coa  (mitochondrion)
   Genes: Acadl or Acadvl or Acad9

697. 2,4 Dienoyl-CoA reductase (n-3,C10:2)
   proton + nicotinamide adenine dinucleotide phosphate - reduced + 2-trans-4-cis-7-cis-decatrienoyl-coa ⇌ nicotinamide adenine dinucleotide phosphate + (3z,7z)-decadienoyl-coa  (mitochondrion)
   Genes: Decr1

698. Dodecenoyl-CoA isomerase (n-3,C10:2)
   2-trans-7-cis-decadienoyl-coa ⇌ (3z,7z)-decadienoyl-coa  (mitochondrion)
   Genes: Eci2 or Eci1

699. Enoyl Coenzyme A Hydratase
   8 h2o + 8 coenzyme a + 8 nicotinamide adenine dinucleotide + 5 flavin adenine dinucleotide oxidized + (9Z,12Z,15Z-Octadecatrienoyl) coenzyme A → 9 acetyl-coa + 8 proton + 8 nicotinamide adenine dinucleotide - reduced + 5 flavin adenine dinucleotide reduced  (mitochondrion)
   Genes: Hsd17b10 or Acadvl or Acadl or Acadm or Echs1 or Hadhb or Acaa2 or Acad9

700. carnitine O-palmitoyltransferase
   l-carnitine + gamma-linolenoyl-coa ⇌ coenzyme a + gamma-linolenyl carnitine  (cytosol)
   Genes: Cpt1c or Cpt1b or Cpt1a

701. transport into the mitochondria (carnitine)
   gamma-linolenyl carnitine [cytosol] → gamma-linolenyl carnitine [mitochondrion]
   Genes: Slc25a20

702. carnitine transferase
   coenzyme a + gamma-linolenyl carnitine → l-carnitine + gamma-linolenoyl-coa  (mitochondrion)
   Genes: Cpt2

703. carnitine O-palmitoyltransferase
   l-carnitine + nervonyl coenzyme a ⇌ coenzyme a + nervonyl carnitine; cis-15-tetracosenoyl carnitin 24:1 cis,  (cytosol)
   Genes: Cpt1c or Cpt1b or Cpt1a

704. transport into the mitochondria (carnitine)
   nervonyl carnitine; cis-15-tetracosenoyl carnitin 24:1 cis, [cytosol] → nervonyl carnitine; cis-15-tetracosenoyl carnitin 24:1 cis, [mitochondrion]
   Genes: Slc25a20

705. carnitine transferase
   coenzyme a + nervonyl carnitine; cis-15-tetracosenoyl carnitin 24:1 cis, → l-carnitine + nervonyl coa; (z)-tetracos-15-enoyl coa  (mitochondrion)
   Genes: Cpt2

706. transport of 11-octadecenoyl carnitine into the mitochondrial matrix
   l-carnitine + cis-vaccenoyl CoA ⇌ coenzyme a + 11-octadecenoyl carnitine  (cytosol)
   Genes: Cpt1a or Cpt1b or Cpt1c

707. transport of 11-octadecenoyl carnitine into the mitochondrial matrix
   11-octadecenoyl carnitine [cytosol] ⇌ 11-octadecenoyl carnitine [mitochondrion]
   Genes: Slc25a20

708. transport of 11-octadecenoyl carnitine into the mitochondrial matrix
   coenzyme a + 11-octadecenoyl carnitine → l-carnitine + cis-vaccenoyl CoA  (mitochondrion)
   Genes: Cpt2

709. acyl-CoA dehydrogenase (n-c18:1(n-7))
   flavin adenine dinucleotide oxidized + cis-vaccenoyl CoA → flavin adenine dinucleotide reduced + (2E,9Z)-octadecadienoyl-CoA(4-)  (mitochondrion)
   Genes: Acadm or Acadl or Acadvl or Acad9

710. acyl-coenzyme A thioesterase (n-C18:1CoA)
   h2o + cis-vaccenoyl CoA → coenzyme a + proton + trans-vaccenate  (mitochondrion)
   Genes: Acot7 or Acot11 or Acot13 or Them4 or Them5

711. Beta oxidation fatty acid
   h2o + coenzyme a + nicotinamide adenine dinucleotide + flavin adenine dinucleotide oxidized + cis-vaccenoyl CoA → acetyl-coa + proton + nicotinamide adenine dinucleotide - reduced + flavin adenine dinucleotide reduced + 9e-hexadecenoyl coenzyme a  (mitochondrion)
   Genes: (Acadl or Acadvl) and Hadha and Hadhb

712. Beta oxidation fatty acid
   h2o + coenzyme a + nicotinamide adenine dinucleotide + flavin adenine dinucleotide oxidized + 9e-hexadecenoyl coenzyme a → acetyl-coa + proton + nicotinamide adenine dinucleotide - reduced + flavin adenine dinucleotide reduced + cis-7-tetradecenoyl-CoA  (mitochondrion)
   Genes: (Acadvl or Acadl) and Hadha and Hadhb

713. Fatty Acid Beta Oxidation (C18:1->C16:1), Mitochondrial
   h2o + coenzyme a + nicotinamide adenine dinucleotide + flavin adenine dinucleotide oxidized + cis-vaccenoyl CoA → acetyl-coa + proton + nicotinamide adenine dinucleotide - reduced + flavin adenine dinucleotide reduced + hexadec-2-enoyl-CoA  (mitochondrion)
   Genes: (Acadl or Acadvl) and Hadha and Hadhb

714. carnitine fatty-acyl transferase
   l-carnitine + pentadecanoyl coenzyme a ⇌ coenzyme a + pendtadenoyl carnitine  (cytosol)
   Genes: Cpt1a or Cpt1b or Cpt1c

715. pentadecanoate transport into the mitochondria
   pendtadenoyl carnitine [cytosol] → pendtadenoyl carnitine [mitochondrion]
   Genes: Slc25a20

716. pentadecanoate transport into the mitochondria
   coenzyme a + pendtadenoyl carnitine → l-carnitine + pentadecanoyl coenzyme a  (mitochondrion)
   Genes: Cpt2

717. Malonylcoa->Malonylcarnitine
   proton + l-carnitine + malonyl coa c24h33n7o19p3s ⇌ coenzyme a + Malonylcarnitine  (cytosol)
   Genes: Cpt1b or Cpt1a or Cpt1c or Cpt2

718. carnitine fatty-acyl transferase
   l-carnitine + rtotal2coa c ⇌ coenzyme a + rtotal2crn  (cytosol)
   Genes: Cpt1c or Cpt1b or Cpt1a

719. R group transport into the mitochondria
   rtotal2crn [cytosol] → rtotal2crn [mitochondrion]
   Genes: Slc25a20

720. R group transport into the mitochondria
   coenzyme a + rtotal2crn → l-carnitine + rtotal2coa  (mitochondrion)
   Genes: Cpt2

721. carnitine fatty-acyl transferase
   l-carnitine + rtotal3coa c ⇌ coenzyme a + rtotal3crn c  (cytosol)
   Genes: Cpt1c or Cpt1b or Cpt1a

722. R group transport into the mitochondria
   rtotal3crn c [cytosol] → rtotal3crn c [mitochondrion]
   Genes: Slc25a20

723. R group transport into the mitochondria
   coenzyme a + rtotal3crn c → l-carnitine + rtotal3coa c  (mitochondrion)
   Genes: Cpt2

724. carnitine fatty-acyl transferase
   rtotalcoa c + l-carnitine ⇌ coenzyme a + rtotalcrn  (cytosol)
   Genes: Cpt1c or Cpt1b or Cpt1a

725. R group transport into the mitochondria
   rtotalcrn [cytosol] → rtotalcrn [mitochondrion]
   Genes: Slc25a20

726. R group transport into the mitochondria
   coenzyme a + rtotalcrn → l-carnitine + rtotalcoa  (mitochondrion)
   Genes: Cpt2

727. carnitine O-palmitoyltransferase
   l-carnitine + stearidonyl coenzyme a ⇌ coenzyme a + stearidonyl carnitine  (cytosol)
   Genes: Cpt1c or Cpt1b or Cpt1a

728. transport into the mitochondria (carnitine)
   stearidonyl carnitine [cytosol] → stearidonyl carnitine [mitochondrion]
   Genes: Slc25a20

729. carnitine transferase
   coenzyme a + stearidonyl carnitine → l-carnitine + stearidonyl coenzyme a  (mitochondrion)
   Genes: Cpt2

730. carnitine O-palmitoyltransferase
   l-carnitine + tetracosapentaenoyl coenzyme a, n-3 ⇌ coenzyme a + tetracosapentaenoyl carnitine 3  (cytosol)
   Genes: Cpt1c or Cpt1b or Cpt1a

731. transport into the mitochondria (carnitine)
   tetracosapentaenoyl carnitine 3 [cytosol] → tetracosapentaenoyl carnitine 3 [mitochondrion]
   Genes: Slc25a20

732. carnitine transferase
   coenzyme a + tetracosapentaenoyl carnitine 3 → l-carnitine + tetracosapentaenoyl coenzyme a, n-3  (mitochondrion)
   Genes: Cpt2

733. carnitine O-palmitoyltransferase
   l-carnitine + tetracosapentaenoyl coenzyme a, n-6 ⇌ coenzyme a + tetracosapentaenoyl carnitine 6  (cytosol)
   Genes: Cpt1c or Cpt1b or Cpt1a

734. transport into the mitochondria (carnitine)
   tetracosapentaenoyl carnitine 6 [cytosol] → tetracosapentaenoyl carnitine 6 [mitochondrion]
   Genes: Slc25a20

735. carnitine transferase
   coenzyme a + tetracosapentaenoyl carnitine 6 → l-carnitine + tetracosapentaenoyl coenzyme a, n-6  (mitochondrion)
   Genes: Cpt2

736. acyl-CoA dehydrogenase (n-6,C24:5)
   flavin adenine dinucleotide oxidized + tetracosapentaenoyl coenzyme a, n-6 → flavin adenine dinucleotide reduced + (6Z,9Z,12Z,15Z)-tetracosahexaenoyl-CoA  (mitochondrion)
   Genes: Acadvl

737. 3-hydroxyacyl-CoA dehydratase (n-6,C24:5)
   h2o + (6Z,9Z,12Z,15Z)-tetracosahexaenoyl-CoA ⇌ (S)-3-hydroxy-(6Z,9Z,12Z,15Z,18Z)-tetracosapentaenoyl-CoA  (mitochondrion)
   Genes: Hadha

738. 3-hydroxyacyl-CoA dehydrogenase (n-6,C24:5)
   nicotinamide adenine dinucleotide + (S)-3-hydroxy-(6Z,9Z,12Z,15Z,18Z)-tetracosapentaenoyl-CoA → proton + nicotinamide adenine dinucleotide - reduced + (6Z,9Z,12Z,15Z,18Z)-3-oxotetracosapentaenoyl-CoA(4-)  (mitochondrion)
   Genes: Hadha

739. acetyl-CoA C-acyltransferase (n-6,C24:5)
   coenzyme a + (6Z,9Z,12Z,15Z,18Z)-3-oxotetracosapentaenoyl-CoA(4-) → acetyl-coa + docosa-4,7,10,13,16-pentaenoyl coenzyme a  (mitochondrion)
   Genes: Acaa2 or Hadhb

740. carnitine O-palmitoyltransferase
   l-carnitine + tetracosatetraenoyl coenzyme a ⇌ coenzyme a + tetracosatetraenoyl carnitine  (cytosol)
   Genes: Cpt1c or Cpt1b or Cpt1a

741. transport into the mitochondria (carnitine)
   tetracosatetraenoyl carnitine [cytosol] → tetracosatetraenoyl carnitine [mitochondrion]
   Genes: Slc25a20

742. carnitine transferase
   coenzyme a + tetracosatetraenoyl carnitine → l-carnitine + tetracosatetraenoyl coenzyme a  (mitochondrion)
   Genes: Cpt2

743. acyl-CoA dehydrogenase (n-6,C24:4)
   flavin adenine dinucleotide oxidized + tetracosatetraenoyl coenzyme a → flavin adenine dinucleotide reduced + 2-trans-9,12,15,18-all-cis-tetracosapentaenoyl-coa  (mitochondrion)
   Genes: Acadvl

744. 3-hydroxyacyl-CoA dehydratase (n-6,C24:4)
   h2o + 2-trans-9,12,15,18-all-cis-tetracosapentaenoyl-coa ⇌ 3(s)-hydroxy-tetracosa-12,15,18,21-all-cis-tetraenoyl-coa  (mitochondrion)
   Genes: Hadha

745. 3-hydroxyacyl-CoA dehydrogenase (n-6,C24:4)
   nicotinamide adenine dinucleotide + 3(s)-hydroxy-tetracosa-12,15,18,21-all-cis-tetraenoyl-coa → proton + nicotinamide adenine dinucleotide - reduced + 3-oxo-tetracosa-9,12,15,18-all-cis-tetraenoyl-coa  (mitochondrion)
   Genes: Hadha

746. acetyl-CoA C-acyltransferase (n-6,C24:4)
   coenzyme a + 3-oxo-tetracosa-9,12,15,18-all-cis-tetraenoyl-coa → acetyl-coa + adrenyl coenzyme a  (mitochondrion)
   Genes: Acaa2 or Hadhb

747. carnitine O-palmitoyltransferase
   l-carnitine + timnodonyl coenzyme a ⇌ coenzyme a + O-timnodonyl-L-carnitine  (cytosol)
   Genes: Cpt1b or Cpt1a or Cpt1c or Cpt2

748. transport into the mitochondria (carnitine)
   O-timnodonyl-L-carnitine [cytosol] → O-timnodonyl-L-carnitine [mitochondrion]
   Genes: Slc25a20

749. carnitine transferase
   coenzyme a + O-timnodonyl-L-carnitine → l-carnitine + timnodonyl coenzyme a  (mitochondrion)
   Genes: Cpt2

750. GapFill-R07933
   2 proton [cytosol] + o2 [cytosol] + ferrocytochrome c [mitochondrion] + (9Z,12Z,15Z-Octadecatrienoyl) coenzyme A [cytosol] ⇌ 2 h2o [cytosol] + ferricytochrome c [mitochondrion] + stearidonyl coenzyme a [cytosol]
   Genes: Fads2

751. fatty-acid--CoA ligase
   atp c10h12n5o13p3 + coenzyme a + stearidonic acid c18:4, n-3 ⇌ amp c10h12n5o7p + diphosphate + stearidonyl coenzyme a  (cytosol)
   Genes: Acsl1 or Acsl3 or Acsbg1 or Acsl4 or Acsl6 or LOC100772169 or Acsbg2 or Acsl5 or LOC100773414 or Slc27a3

752. acyl-CoA thioesterase (C18:4)
   h2o + stearidonyl coenzyme a → proton + coenzyme a + stearidonic acid c18:4, n-3  (cytosol)
   Genes: Acot7 or Acot11 or Acot13 or LOC100773433

753. Long-Chain-Fatty-Acid---Coa Ligase
   atp c10h12n5o13p3 + 8 proton + coenzyme a + stearidonic acid c18:4, n-3 → amp c10h12n5o7p + diphosphate + stearoyl-coa (n-c18:0coa)  (cytosol)
   Genes: Slc27a1 or Slc27a4 or Acsl4 or Acsl3 or Acsbg2 or Slc27a2 or Acsl1 or Acsl6 or Acsl5 or Acsbg1 or Slc27a3

754. acyl-CoA thioesterase (C18:32)
   h2o + (9Z,12Z,15Z-Octadecatrienoyl) coenzyme A → proton + coenzyme a + alpha-linolenic acid, c18:3, n-3  (cytosol)
   Genes: Acot7 or Acot11 or Acot13 or LOC100773433

755. fatty-acid--CoA ligase, EC 6.2.1.3
   atp c10h12n5o13p3 + coenzyme a + alpha-linolenic acid, c18:3, n-3 → amp c10h12n5o7p + diphosphate + (9Z,12Z,15Z-Octadecatrienoyl) coenzyme A  (cytosol)
   Genes: Acsl1 or Acsl3 or Acsbg1 or Acsl4 or Acsl6 or LOC100772169 or Acsbg2 or Acsl5 or LOC100773414 or Slc27a3

756. HMR 2472
   proton + o2 + nicotinamide adenine dinucleotide phosphate - reduced + (9Z,12Z,15Z-Octadecatrienoyl) coenzyme A → 2 h2o + nicotinamide adenine dinucleotide phosphate + stearidonyl coenzyme a  (cytosol)
   Genes: Fads2 or Fads1 or Fads3

757. Very-Long-Chain 3-Oxoacyl Coenzyme A Synthase
   proton + (9Z,12Z,15Z-Octadecatrienoyl) coenzyme A + malonyl coa c24h33n7o19p3s → co2 + coenzyme a + 3-oxoeicosa-cis,cis,cis-11,14,17-trienoyl coenzyme a  (cytosol)
   Genes: Elovl5 or Elovl1 or Elovl4 or Elovl3 or Elovl7 or LOC100763438 or Elovl2

758. Very-Long-Chain 3-Oxoacyl Coenzyme A Reductase
   proton + nicotinamide adenine dinucleotide phosphate - reduced + 3-oxoeicosa-cis,cis,cis-11,14,17-trienoyl coenzyme a → nicotinamide adenine dinucleotide phosphate + (3s)-hydroxy-eicosa-cis,cis,cis-11,14,17-trienoyl coenzyme a  (cytosol)
   Genes: Hsd17b12

759. Very-Long-Chain (3R)-3-Hydroxyacyl Coenzyme A Dehydratase
   (3s)-hydroxy-eicosa-cis,cis,cis-11,14,17-trienoyl coenzyme a → h2o + trans,cis,cis,cis-2,11,14,17-eicosatetraenoyl coenzyme a  (cytosol)
   Genes: Hacd3 or Higd2a or Hacd1 or Hacd4 or Hacd2

760. Very-Long-Chain Enoyl Coenzyme A Reductase
   proton + nicotinamide adenine dinucleotide phosphate - reduced + trans,cis,cis,cis-2,11,14,17-eicosatetraenoyl coenzyme a → nicotinamide adenine dinucleotide phosphate + 11z,14z,17z-eicosatrienoyl coenzyme a  (cytosol)
   Genes: Tecr or Tecrl

761. Long-Chain-Fatty-Acid Coenzyme A Ligase
   atp c10h12n5o13p3 + coenzyme a + 11z,14z,17z-eicosatrienoic acid ⇌ amp c10h12n5o7p + diphosphate + 11z,14z,17z-eicosatrienoyl coenzyme a  (cytosol)
   Genes: Acsl4 or Acsbg1 or Acsl3 or Acsbg2 or Slc27a2 or Acsl1 or Acsl6 or Acsl5

762. Palmitoyl Coenzyme A Hydrolase
   h2o + 11z,14z,17z-eicosatrienoyl coenzyme a → proton + coenzyme a + 11z,14z,17z-eicosatrienoic acid  (cytosol)
   Genes: LOC100753222 or LOC100753824 or Acot7 or Baat or LOC100756541 or Them5 or Them4 or LOC100772859 or LOC100773433 or LOC118238884

763. Very-Long-Chain 3-Oxoacyl Coenzyme A Synthase
   proton + malonyl coa c24h33n7o19p3s + 11z,14z,17z-eicosatrienoyl coenzyme a → co2 + coenzyme a + 3-oxo-docosa-13,16,19-all-cis-trienoyl coenzyme a  (cytosol)
   Genes: Elovl5 or Elovl1 or Elovl4 or Elovl3 or Elovl7 or LOC100763438 or Elovl2

764. Very-Long-Chain 3-Oxoacyl Coenzyme A Reductase
   proton + nicotinamide adenine dinucleotide phosphate - reduced + 3-oxo-docosa-13,16,19-all-cis-trienoyl coenzyme a → nicotinamide adenine dinucleotide phosphate + 3(s)-hydroxy-docosa-13,16,19-all-cis-trienoyl coenzyme a  (cytosol)
   Genes: Hsd17b12

765. Very-Long-Chain (3R)-3-Hydroxyacyl Coenzyme A Dehydratase
   3(s)-hydroxy-docosa-13,16,19-all-cis-trienoyl coenzyme a → h2o + trans,cis,cis,cis-2,13,16,19-docosatetraenoyl coenzyme a  (cytosol)
   Genes: Hacd3 or Higd2a or Hacd1 or Hacd4 or Hacd2

766. Very-Long-Chain Enoyl Coenzyme A Reductase
   proton + nicotinamide adenine dinucleotide phosphate - reduced + trans,cis,cis,cis-2,13,16,19-docosatetraenoyl coenzyme a → nicotinamide adenine dinucleotide phosphate + 13z,16z,19z-docosatrienoyl coenzyme a  (cytosol)
   Genes: Tecr or Tecrl

767. Long-Chain-Fatty-Acid Coenzyme A Ligase
   atp c10h12n5o13p3 + coenzyme a + 13z,16z,19z-docosatrienoic acid ⇌ amp c10h12n5o7p + diphosphate + 13z,16z,19z-docosatrienoyl coenzyme a  (cytosol)
   Genes: Acsl4 or Acsbg1 or Acsl3 or Acsbg2 or Slc27a2 or Acsl1 or Acsl6 or Acsl5

768. Palmitoyl Coenzyme A Hydrolase
   h2o + 13z,16z,19z-docosatrienoyl coenzyme a → proton + coenzyme a + 13z,16z,19z-docosatrienoic acid  (cytosol)
   Genes: LOC100753222 or LOC100753824 or Acot7 or Baat or LOC100756541 or Them5 or Them4 or LOC100772859 or LOC100773433 or LOC118238884

769. acyl-CoA thioesterase (C22:0)
   h2o + docosanoyl coenzyme a → proton + coenzyme a + behenate, docosanoate  (cytosol)
   Genes: Acot7 or Acot11 or Acot13 or LOC100773433 or Acot6

770. acyl-coenzyme A thioesterase (n-C18:1CoA)
   h2o + cis-vaccenoyl CoA → proton + coenzyme a + vaccenic acid  (cytosol)
   Genes: Acot7 or Acot11 or Acot13 or Acot12 or Them4

771. fatty-acid--CoA ligase (n-C18:12)
   atp c10h12n5o13p3 + coenzyme a + vaccenic acid → amp c10h12n5o7p + diphosphate + cis-vaccenoyl CoA  (cytosol)
   Genes: Acsl1 or Acsl3 or Acsbg1 or Acsl4 or Acsl6 or LOC100772169 or Acsbg2 or Acsl5 or LOC100773414 or Slc27a3

772. Very-Long-Chain 3-Oxoacyl Coenzyme A Synthase
   proton + cis-vaccenoyl CoA + malonyl coa c24h33n7o19p3s → co2 + coenzyme a + (13Z)-3-oxoicosenoyl-CoA(4-)  (cytosol)
   Genes: Elovl5 or Elovl1 or Elovl4 or Elovl3 or Elovl7 or LOC100763438 or Elovl2

773. Very-Long-Chain 3-Oxoacyl Coenzyme A Reductase
   proton + nicotinamide adenine dinucleotide phosphate - reduced + (13Z)-3-oxoicosenoyl-CoA(4-) → nicotinamide adenine dinucleotide phosphate + 3(s)-hydroxy-13-cis-eicosenoyl coenzyme a  (cytosol)
   Genes: Hsd17b12

774. Very-Long-Chain (3R)-3-Hydroxyacyl Coenzyme A Dehydratase
   3(s)-hydroxy-13-cis-eicosenoyl coenzyme a → h2o + trans,cis-2,13-eicosadienoyl coenzyme a  (cytosol)
   Genes: Hacd3 or Higd2a or Hacd1 or Hacd4 or Hacd2

775. Very-Long-Chain Enoyl Coenzyme A Reductase
   proton + nicotinamide adenine dinucleotide phosphate - reduced + trans,cis-2,13-eicosadienoyl coenzyme a → nicotinamide adenine dinucleotide phosphate + 13z-eicosenoyl coenzyme a  (cytosol)
   Genes: Tecr or Tecrl

776. Long-Chain-Fatty-Acid Coenzyme A Ligase
   atp c10h12n5o13p3 + coenzyme a + 13z-eicosenoic acid ⇌ amp c10h12n5o7p + diphosphate + 13z-eicosenoyl coenzyme a  (cytosol)
   Genes: Acsl4 or Acsbg1 or Acsl3 or Acsbg2 or Slc27a2 or Acsl1 or Acsl6 or Acsl5

777. Palmitoyl Coenzyme A Hydrolase
   h2o + 13z-eicosenoyl coenzyme a → proton + coenzyme a + 13z-eicosenoic acid  (cytosol)
   Genes: LOC100753222 or LOC100753824 or Acot7 or Baat or LOC100756541 or Them5 or Them4 or LOC100772859 or LOC100773433 or LOC118238884

778. Fatty-Acid Synthase
   proton + malonyl-[acyl-carrier protein] + tridecanoyl-acp → co2 + acyl carrier protein + 3-oxopentadecanoyl-acp  (cytosol)
   Genes: Fasn

779. Fatty-Acid Synthase
   proton + nicotinamide adenine dinucleotide phosphate - reduced + 3-oxopentadecanoyl-acp → nicotinamide adenine dinucleotide phosphate + 3-hydroxypentadecanoyl-acp  (cytosol)
   Genes: Fasn

780. Fatty-Acid Synthase
   3-hydroxypentadecanoyl-acp → h2o + (2e)-pentadecenoyl-acp  (cytosol)
   Genes: Fasn

781. Fatty-Acid Synthase
   proton + nicotinamide adenine dinucleotide phosphate - reduced + (2e)-pentadecenoyl-acp → nicotinamide adenine dinucleotide phosphate + pentadecanoyl-acp  (cytosol)
   Genes: Fasn

782. Oleoyl-[Acyl-Carrier-Protein] Hydrolase
   h2o + pentadecanoyl-acp → pentadecanoate c150 c15h29o2 + acyl carrier protein  (cytosol)
   Genes: Olah or Fasn

783. fatty-acid--CoA ligase
   atp c10h12n5o13p3 + coenzyme a + pentadecanoate c150 c15h29o2 → amp c10h12n5o7p + diphosphate + pentadecanoyl coenzyme a  (cytosol)
   Genes: Acsl3

784. Palmitoyl Coenzyme A Hydrolase
   h2o + pentadecanoyl coenzyme a → proton + coenzyme a + pentadecanoate c150 c15h29o2  (cytosol)
   Genes: LOC100753222 or LOC100753824 or Acot7 or Baat or LOC100756541 or Them5 or Them4 or LOC100772859 or LOC100773433 or LOC118238884

785. Fatty-Acid Synthase
   proton + malonyl-[acyl-carrier protein] + pentadecanoyl-acp → co2 + acyl carrier protein + 3-oxoheptadecanoyl-acp  (cytosol)
   Genes: Fasn

786. Fatty-Acid Synthase
   proton + nicotinamide adenine dinucleotide phosphate - reduced + 3-oxoheptadecanoyl-acp → nicotinamide adenine dinucleotide phosphate + 3-hydroxyheptadecanoyl-acp  (cytosol)
   Genes: Fasn

787. Fatty-Acid Synthase
   3-hydroxyheptadecanoyl-acp → h2o + (2e)-heptadecenoyl-acp  (cytosol)
   Genes: Fasn

788. Fatty-Acid Synthase
   proton + nicotinamide adenine dinucleotide phosphate - reduced + (2e)-heptadecenoyl-acp → nicotinamide adenine dinucleotide phosphate + heptadecanoyl-acp  (cytosol)
   Genes: Fasn

789. Oleoyl-[Acyl-Carrier-Protein] Hydrolase
   h2o + heptadecanoyl-acp → heptadecanoate c170 c17h33o2 + acyl carrier protein  (cytosol)
   Genes: Olah or Fasn

790. fatty-acid--CoA ligase
   atp c10h12n5o13p3 + coenzyme a + heptadecanoate c170 c17h33o2 → amp c10h12n5o7p + diphosphate + heptadecanoyl coa  (cytosol)
   Genes: Acsl1 or Acsl3 or Acsbg1 or Acsl4 or Acsl6 or LOC100772169 or Acsbg2 or Acsl5 or LOC100773414 or Slc27a3

791. Palmitoyl Coenzyme A Hydrolase
   h2o + heptadecanoyl coa → proton + coenzyme a + heptadecanoate c170 c17h33o2  (cytosol)
   Genes: LOC100753222 or LOC100753824 or Acot7 or Baat or LOC100756541 or Them5 or Them4 or LOC100772859 or LOC100773433 or LOC118238884

792. Very-Long-Chain 3-Oxoacyl Coenzyme A Synthase
   proton + malonyl coa c24h33n7o19p3s + heptadecanoyl coa → co2 + coenzyme a + 3-oxononadecanoyl coenzyme a  (cytosol)
   Genes: Elovl5 or Elovl1 or Elovl4 or Elovl3 or Elovl7 or LOC100763438 or Elovl2

793. Very-Long-Chain 3-Oxoacyl Coenzyme A Reductase
   proton + nicotinamide adenine dinucleotide phosphate - reduced + 3-oxononadecanoyl coenzyme a → nicotinamide adenine dinucleotide phosphate + 3-hydroxynonadecanoyl coenzyme a  (cytosol)
   Genes: Hsd17b12

794. Very-Long-Chain (3R)-3-Hydroxyacyl Coenzyme A Dehydratase
   3-hydroxynonadecanoyl coenzyme a → h2o + (2e)-nonadecenoyl coenzyme a  (cytosol)
   Genes: Hacd3 or Higd2a or Hacd1 or Hacd4 or Hacd2

795. Very-Long-Chain Enoyl Coenzyme A Reductase
   proton + nicotinamide adenine dinucleotide phosphate - reduced + (2e)-nonadecenoyl coenzyme a → nicotinamide adenine dinucleotide phosphate + nonadecanoyl coenzyme a  (cytosol)
   Genes: Tecr or Tecrl

796. Fatty-Acid Synthase
   proton + nicotinamide adenine dinucleotide phosphate - reduced + 3-oxopentanoyl-acp → nicotinamide adenine dinucleotide phosphate + 3-hydroxypentanoyl-acp  (cytosol)
   Genes: Fasn

797. Fatty-Acid Synthase
   3-hydroxypentanoyl-acp → h2o + (2e)-pentenoyl-acp  (cytosol)
   Genes: Fasn

798. Fatty-Acid Synthase
   proton + nicotinamide adenine dinucleotide phosphate - reduced + (2e)-pentenoyl-acp → nicotinamide adenine dinucleotide phosphate + pentanoyl-acp  (cytosol)
   Genes: Fasn

799. 3-oxoacyl-[acyl-carrier-protein] reductase (n-C4:0), EC 1.1.1.100
   proton + nicotinamide adenine dinucleotide phosphate - reduced + acetoacetyl-acp → nicotinamide adenine dinucleotide phosphate + (r)-3-hydroxybutanoyl-[acyl-carrier protein]  (cytosol)
   Genes: Fasn

800. (3R)-3-Hydroxybutanoyl-[Acyl-Carrier-Protein] Hydro-Lyase Fatty Acid Biosynthesis, EC 4.2.1.58
   (r)-3-hydroxybutanoyl-[acyl-carrier protein] → h2o + but-2-enoyl-[acyl-carrier protein]  (cytosol)
   Genes: Fasn

801. enoyl-[acyl-carrier-protein] reductase (NADPH) (n-C4:0), EC 2.3.1.86
   proton + nicotinamide adenine dinucleotide phosphate - reduced + but-2-enoyl-[acyl-carrier protein] → nicotinamide adenine dinucleotide phosphate + butyryl-acp (n-c4:0acp)  (cytosol)
   Genes: Fasn

802. fatty acid biosynthesis (n-C8:0ACP), lumped reaction
   9 proton + 6 nicotinamide adenine dinucleotide phosphate - reduced + 3 malonyl coa c24h33n7o19p3s + acetyl-acp → 3 h2o + 3 co2 + 6 nicotinamide adenine dinucleotide phosphate + 3 coenzyme a + octanoyl-acp  (cytosol)
   Genes: Fasn

803. Fatty Acyl Coenzyme A Synthase (N-C10:0CoA), EC 2.3.1.86
   3 proton + 2 nicotinamide adenine dinucleotide phosphate - reduced + octenoyl coenzyme a + malonyl coa c24h33n7o19p3s → h2o + co2 + 2 nicotinamide adenine dinucleotide phosphate + coenzyme a + decanoyl-coa (n-c10:0coa)  (cytosol)
   Genes: Fasn or ((Fasn and LOC100763438) and Elovl5 and Elovl2)

804. acyl-CoA thioesterase (C10:0)
   h2o + decanoyl-coa (n-c10:0coa) → proton + coenzyme a + decanoate (n-c10:0)  (cytosol)
   Genes: Acot7 or Acot13 or Them4

805. fatty-acid--CoA ligase (n-C10:0)
   atp c10h12n5o13p3 + coenzyme a + decanoate (n-c10:0) → amp c10h12n5o7p + diphosphate + decanoyl-coa (n-c10:0coa)  (cytosol)
   Genes: Acsl1 or Acsl3

806. Fatty-Acyl Coenzyme A Synthase (N-C12:0CoA), EC 2.3.1.86
   3 proton + 2 nicotinamide adenine dinucleotide phosphate - reduced + malonyl coa c24h33n7o19p3s + decanoyl-coa (n-c10:0coa) → h2o + co2 + 2 nicotinamide adenine dinucleotide phosphate + coenzyme a + dodecanoyl-coa (n-c12:0coa)  (cytosol)
   Genes: Fasn or ((Fasn and LOC100763438) and Elovl5 and Elovl2)

807. Fatty Acyl Coenzyme A Synthase (N-C8:0CoA), Lumped Reaction, EC 2.3.1.86
   9 proton + 6 nicotinamide adenine dinucleotide phosphate - reduced + acetyl-coa + 3 malonyl coa c24h33n7o19p3s → 3 h2o + 3 co2 + 6 nicotinamide adenine dinucleotide phosphate + 3 coenzyme a + octenoyl coenzyme a  (cytosol)
   Genes: Fasn

808. acyl-CoA thioesterase (C8:0)
   h2o + octenoyl coenzyme a → proton + coenzyme a + octanoate (n-c8:0)  (cytosol)
   Genes: Acot7 or Acot13

809. fatty-acid--CoA ligase (octanoate)
   atp c10h12n5o13p3 + coenzyme a + octanoate (n-c8:0) → amp c10h12n5o7p + diphosphate + octenoyl coenzyme a  (cytosol)
   Genes: LOC100767739 or LOC100767354 or Acsm3 or Acsf2

810. GapFill-R03778
   acetyl-coa + octenoyl coenzyme a ⇌ coenzyme a + 3-oxodecanoyl-coa  (cytosol)
   Genes: Hadhb or Scp2

811. GapFill-R04743
   nicotinamide adenine dinucleotide + (s)-3-hydroxydecanoyl-coa ⇌ proton + nicotinamide adenine dinucleotide - reduced + 3-oxodecanoyl-coa  (cytosol)
   Genes: Ehhadh or Hadha or Hadh

812. Very-Long-Chain 3-Oxoacyl Coenzyme A Synthase
   proton + Lignoceroyl coenzyme A + malonyl coa c24h33n7o19p3s → co2 + coenzyme a + 3-oxohexacosyl coenzyme a  (cytosol)
   Genes: Elovl5 or Elovl1 or Elovl4 or Elovl3 or Elovl7 or LOC100763438 or Elovl2

813. Very-Long-Chain 3-Oxoacyl Coenzyme A Reductase
   proton + nicotinamide adenine dinucleotide phosphate - reduced + 3-oxohexacosyl coenzyme a → nicotinamide adenine dinucleotide phosphate + 3-hydroxyhexacosanoyl coenzyme a  (cytosol)
   Genes: Hsd17b12

814. Very-Long-Chain (3R)-3-Hydroxyacyl Coenzyme A Dehydratase
   3-hydroxyhexacosanoyl coenzyme a → h2o + (2e)-hexacosenoyl coenzyme a  (cytosol)
   Genes: Hacd3 or Higd2a or Hacd1 or Hacd4 or Hacd2

815. Very-Long-Chain Enoyl Coenzyme A Reductase
   proton + nicotinamide adenine dinucleotide phosphate - reduced + (2e)-hexacosenoyl coenzyme a → nicotinamide adenine dinucleotide phosphate + hexacosanoyl coa n c260coa c47h82n7o17p3s  (cytosol)
   Genes: Tecr or Tecrl

816. fatty-acid--CoA ligase (n-C26:0)
   atp c10h12n5o13p3 + coenzyme a + Hexacosanoic acid ⇌ amp c10h12n5o7p + diphosphate + hexacosanoyl coa n c260coa c47h82n7o17p3s  (cytosol)
   Genes: Slc27a5

817. Palmitoyl Coenzyme A Hydrolase
   h2o + hexacosanoyl coa n c260coa c47h82n7o17p3s → proton + coenzyme a + Hexacosanoic acid  (cytosol)
   Genes: LOC100753222 or LOC100753824 or Acot7 or Baat or LOC100756541 or Them5 or Them4 or LOC100772859 or LOC100773433 or LOC118238884

818. Very-Long-Chain 3-Oxoacyl Coenzyme A Synthase
   proton + nervonyl coenzyme a + malonyl coa c24h33n7o19p3s → co2 + coenzyme a + 3-oxo-hexacosenoyl coenzyme a  (cytosol)
   Genes: Elovl5 or Elovl1 or Elovl4 or Elovl3 or Elovl7 or LOC100763438 or Elovl2

819. Very-Long-Chain 3-Oxoacyl Coenzyme A Reductase
   proton + nicotinamide adenine dinucleotide phosphate - reduced + 3-oxo-hexacosenoyl coenzyme a → nicotinamide adenine dinucleotide phosphate + 3(s)-hydroxy-hexacosenoyl coenzyme a  (cytosol)
   Genes: Hsd17b12

820. Very-Long-Chain (3R)-3-Hydroxyacyl Coenzyme A Dehydratase
   3(s)-hydroxy-hexacosenoyl coenzyme a → h2o + trans,cis-2,17-hexacosadienoyl coenzyme a  (cytosol)
   Genes: Hacd3 or Higd2a or Hacd1 or Hacd4 or Hacd2

821. Very-Long-Chain Enoyl Coenzyme A Reductase
   proton + nicotinamide adenine dinucleotide phosphate - reduced + trans,cis-2,17-hexacosadienoyl coenzyme a → nicotinamide adenine dinucleotide phosphate + 17z-hexacosenoyl coenzyme a  (cytosol)
   Genes: Tecr or Tecrl